MegaModel for ASV00030;seqs=1023078;samples=1476 from 1 members (ModelSEED/MicrobiomeNotebooks): Tyrosine, Tryptophan, and Phenylalanine Metabolism
Organism: an organism or community that the file does not name
17 reactions and 21 genes.
The model file names no subsystems; reactions are grouped by the subsystem or pathway that their identifiers have in BiGG, VMH, KEGG or MetaCyc, so a group may be only a fragment of its pathway.

1. amidase (AMID2), EC 3.5.1.4
   2-Phenylacetamide + H2O -> phenylacetate + Ammonium  (cytosol)
   Genes: g.239965.CDS.778

2. 3-deoxy-D-arabino-heptulosonate 7-phosphate synthetase (DDPA), EC 4.1.2.15
   D-Erythrose 4-phosphate + H2O + Phosphoenolpyruvate -> 2-Dehydro-3-deoxy-D-arabino-heptonate 7-phosphate + phosphate  (cytosol)
   Genes: (g.239965.CDS.572 or g.239965.CDS.1258) and unknown genes

3. 3-dehydroquinate synthase (DHQS), EC 4.2.3.4
   2-Dehydro-3-deoxy-D-arabino-heptonate 7-phosphate -> 3-Dehydroquinate + phosphate  (cytosol)
   Genes: g.239965.CDS.615

4. 3-dehydroquinate dehydratase, irreversible (DHQTi), EC 4.2.1.10
   3-Dehydroquinate -> 3-Dehydroshikimate + H2O  (cytosol)
   Genes: g.239965.CDS.711

5. shikimate dehydrogenase (SHK3Dr), EC 1.1.1.25
   3-Dehydroshikimate + H+ + NADPH <-> Shikimate + NADP+  (cytosol)
   Genes: g.239965.CDS.403

6. shikimate kinase (SHKK), EC 2.7.1.71
   ATP + Shikimate -> ADP + H+ + Shikimate 5-phosphate  (cytosol)
   Genes: g.239965.CDS.615

7. 3-phosphoshikimate 1-carboxyvinyltransferase (PSCVT), EC 2.5.1.19
   Shikimate 5-phosphate + Phosphoenolpyruvate <-> 5-O-(1-Carboxyvinyl)-3-phosphoshikimate + phosphate  (cytosol)
   Genes: g.239965.CDS.552

8. chorismate synthase (CHORS), EC 4.2.3.5
   5-O-(1-Carboxyvinyl)-3-phosphoshikimate -> chorismate + phosphate  (cytosol)
   Genes: g.239965.CDS.847

9. anthranilate synthase (ANS), EC 4.1.3.27
   chorismate + L-glutamine -> anthranilate + L-glutamate + H+ + Pyruvate  (cytosol)
   Genes: g.239965.CDS.1383 and g.239965.CDS.914

10. anthranilate phosphoribosyltransferase (ANPRT), EC 2.4.2.18
   anthranilate + 5-Phospho-alpha-D-ribose 1-diphosphate -> N-(5-Phospho-D-ribosyl)anthranilate + Diphosphate  (cytosol)
   Genes: g.239965.CDS.879

11. Phenylalanine Transaminase (PHETA1), EC 2.6.1.1, 2.6.1.42, 2.6.1.5, 2.6.1.57, 2.6.1.58, 2.6.1.9
   2-Oxoglutarate + L-phenylalanine <-> keto-phenylpyruvate + L-glutamate  (cytosol)
   Genes: g.239965.CDS.1021 or (unknown gene and g.239965.CDS.472)

12. Tyrosine Transaminase (TYRTA), EC 2.6.1.1, 2.6.1.5, 2.6.1.57, 2.6.1.9
   2-Oxoglutarate + L-tyrosine <-> 3-(4-hydroxyphenyl)pyruvate + L-glutamate  (cytosol)
   Genes: g.239965.CDS.259 or g.239965.CDS.1481 or g.239965.CDS.941 or g.239965.CDS.1021 or g.239965.CDS.6 or g.239965.CDS.555 or g.239965.CDS.1021 or (unknown gene and g.239965.CDS.472)

13. indole-3-glycerol-phosphate synthase (IGPS), EC 4.1.1.48
   1-(2-Carboxyphenylamino)-1-deoxy-D-ribulose 5-phosphate + H+ -> C-(3-Indolyl)-glycerol 3-phosphate + CO2 + H2O  (cytosol)
   Genes: g.239965.CDS.171

14. tryptophan synthase (indoleglycerol phosphate) (TRPS1), EC 4.2.1.20
   C-(3-Indolyl)-glycerol 3-phosphate + L-serine -> Glyceraldehyde 3-phosphate + H2O + L-tryptophan  (cytosol)
   Genes: g.239965.CDS.12 and g.239965.CDS.171

15. tryptophan synthase (indoleglycerol phosphate) (TRPS3), EC 4.1.2.8, 4.2.1.20
   C-(3-Indolyl)-glycerol 3-phosphate -> Glyceraldehyde 3-phosphate + Indole  (cytosol)
   Genes: g.239965.CDS.171 and g.239965.CDS.12

16. tryptophan synthase (indole) (TRPS2), EC 4.2.1.122, 4.2.1.20
   Indole + L-serine -> H2O + L-tryptophan  (cytosol)
   Genes: g.239965.CDS.171 and g.239965.CDS.12

17. prephenate dehydratase (PPNDH), EC 4.2.1.51
   H+ + Prephenate -> CO2 + H2O + keto-phenylpyruvate  (cytosol)
   Genes: g.239965.CDS.479

Genes: g.239965.CDS.778, g.239965.CDS.879, g.239965.CDS.1383, g.239965.CDS.914, g.239965.CDS.847, g.239965.CDS.572, g.239965.CDS.1258, g.239965.CDS.615, g.239965.CDS.711, g.239965.CDS.171, g.239965.CDS.1021, g.239965.CDS.472, g.239965.CDS.479, g.239965.CDS.552, g.239965.CDS.403, g.239965.CDS.12, g.239965.CDS.259, g.239965.CDS.1481, g.239965.CDS.941, g.239965.CDS.6, g.239965.CDS.555